Vitamin B12 metabolism in Streptococcus pneumoniae GA44128
Subsystem of AGORA2 Streptococcus pneumoniae GA44128, a genome-scale metabolic model of Streptococcus pneumoniae GA44128, version 2.01. It holds 11 reactions and 1 gene.

- Adenosyl cobyrinate diamide + 4 ATP + 4 L-glutamine + 4 H2O -> adenosyl-cobyric acid + 4 ADP + 4 L-glutamate + 4 H+ + 4 phosphate in the cytosol. adenosylcobyric acid synthase (glutamine-hydrolysing) (EC 6.3.5.10), encoded by 760820.3.1543.peg.
- ATP + Cobinamide + H+ <-> Adenosyl cobinamide + triphosphate(5-) in the cytosol. Cobinamide adenyltransferase (EC 2.5.1.17), no gene assigned.
- Adenosyl cobinamide + ATP -> Adenosyl cobinamide phosphate + ADP + H+ in the cytosol. Adenosyl cobinamide kinase (EC 2.7.1.156), no gene assigned.
- Adenosyl cobinamide phosphate + GTP + H+ -> Adenosine-GDP-cobinamide + Diphosphate in the cytosol. Adenosyl cobinamide phosphate guanyltransferase (EC 2.7.1.156), no gene assigned.
- Adenosine-GDP-cobinamide + N1-(alpha-D-ribosyl)-5,6-dimethylbenzimidazole -> Adenosylcobalamin + GMP + H+ in the cytosol. Adenosylcobalamin 5-phosphate synthase (EC 3.1.3.73), no gene assigned.
- 2 S-Adenosyl-L-methionine + Coproporphyrinogen III -> 2 CO2 + 2 5-Deoxyadenosine + 2 L-methionine + Protoporphyrinogen IX in the cytosol. Oxygen Independent coproporphyrinogen-III oxidase (EC 1.3.99.22), no gene assigned.
- 3 Fumarate + Protoporphyrinogen IX -> Protoporphyrin + 3 Succinate in the cytosol. protoporphyrinogen oxidase (anaerobic) (EC 1.3.3.4), no gene assigned.
- N1-(5-Phospho-alpha-D-ribosyl)-5,6-dimethylbenzimidazole + H2O -> phosphate + N1-(alpha-D-ribosyl)-5,6-dimethylbenzimidazole in the cytosol. alpha-ribazole 5-phosphate phosphatase (EC 3.1.3.-), no gene assigned.
- 2 S-Adenosyl-L-methionine + Uroporphyrinogen III -> 2 S-Adenosyl-L-homocysteine + dihydrosirohydrochlorin + H+ in the cytosol. uroporphyrinogen methyltransferase (EC 2.1.1.107), no gene assigned.
- dihydrosirohydrochlorin + NAD+ -> H+ + NADH + sirohydrochlorin in the cytosol. sirohydrochlorin dehydrogenase (NAD) (EC 1.3.1.76, 2.1.1.107), no gene assigned.
- Fe2+ + sirohydrochlorin -> 3 H+ + Siroheme in the cytosol. sirohydrochlorin ferrochelatase (EC 2.1.1.107, 1.3.1.76, 4.99.1.4), no gene assigned.